A KEGG organism pathway
Organism: Bradyrhizobium sp. BWC-3-1
Genes are placed on KEGG's reference pathway by orthology. The organism may not use every step.
Only part of this genome's gene assignments is listed here.

Reactions
* Dhurrin => (S)-4-Hydroxymandelonitrile. Dhurrin + H2O <=> (S)-4-Hydroxymandelonitrile + beta-D-Glucose (R10035, EC 3.2.1.21). Catalysed by beta-glucosidase: RX329_13175.
* Prunasin => Mandelonitrile. Prunasin + H2O <=> Mandelonitrile + D-Glucose (R02558, EC 3.2.1.21). Catalysed by beta-glucosidase: RX329_13175.
* Amygdalin => Prunasin. Prunasin + D-Glucose <=> Amygdalin + H2O (R02985, EC 3.2.1.21). Catalysed by beta-glucosidase: RX329_13175.
* Lotaustralin => (2R)-2-Hydroxy-2-methylbutanenitrile. Lotaustralin + H2O <=> (2R)-2-Hydroxy-2-methylbutanenitrile + beta-D-Glucose (R10039, EC 3.2.1.21). Catalysed by beta-glucosidase: RX329_13175.
* Linamarin => Acetone cyanohydrin. Linamarin + H2O <=> Acetone cyanohydrin + beta-D-Glucose (R10040, EC 3.2.1.21). Catalysed by beta-glucosidase: RX329_13175.

Name of this pathway: Cyanoamino acid metabolism - Bradyrhizobium sp. BWC-3-1
KEGG pathway brah00460
Class: Metabolism > Metabolism of other amino acids
